iaz_sbml3 (SystemsBioinformatics/cbmpy): Inositol phosphate metabolism
Organism: Saccharomyces cerevisiae S288C
7 reactions and 3 genes.
The model file names no subsystems; reactions are grouped by the subsystem or pathway that their identifiers have in BiGG, VMH, KEGG or MetaCyc, so a group may be only a fragment of its pathway.

- H2O + 5 Diphosphoinositol pentakisphosphate => H + myo Inositol hexakisphosphate + Phosphate in the cytosol. 5 diphosphoinositol 1 2 3 4 6 pentakisphosphate diphosphohydrolase (EC 3.6.1.52), encoded by DDP1 [YOR163W].
- H2O + Diphosphoinositol tetrakisphosphate => H + 1D myo Inositol 1 3 4 5 6 pentakisphosphate + Phosphate in the cytosol. diphosphoinositol 1 3 4 6 tetrakisphosphate diphosphohydrolase, encoded by DDP1 [YOR163W].
- ATP + 1D myo Inositol 1 4 5 trisphosphate => ADP + H + 1D myo Inositol 1 4 5 6 tetrakisphosphate in the nucleus. inositol 1 4 5 triphosphate 6 kinase nucleus, encoded by ARG82 [YDR173C].
- ATP + 1D myo Inositol 1 4 5 6 tetrakisphosphate => ADP + H + 1D myo Inositol 1 3 4 5 6 pentakisphosphate in the nucleus. inositol 1 4 5 6 tetrakisphosphate 3 kinase nucleus, encoded by ARG82 [YDR173C].
- D Glucose 6 phosphate => 1D myo Inositol 1 phosphate in the cytosol. myo Inositol 1 phosphate synthase (EC 5.5.1.4), encoded by INO1 [YJL153C].
- ATP + 1D myo Inositol 1 4 5 trisphosphate => ADP + H + 1D myo Inositol 1 3 4 5 tetrakisphosphate in the nucleus. inositol 1 4 5 trisphosphate 3 kinase nucleus, encoded by ARG82 [YDR173C].
- ATP + 1D myo Inositol 1 3 4 5 tetrakisphosphate => ADP + H + 1D myo Inositol 1 3 4 5 6 pentakisphosphate in the nucleus. inositol 1 3 4 5 triphosphate 6 kinase nucleus, encoded by ARG82 [YDR173C].

Genes: ARG82, DDP1, INO1